Path2Models BMID000000141059: D-Alanine metabolism
Organism: Streptococcus agalactiae serotype III (strain NEM316)
3 reactions and 4 genes.
The model assigns no subsystems; reactions are grouped by the KEGG pathway of their KEGG reaction, so a group may be only a fragment of its pathway. Arrows are two-way because the pipeline did not curate directions.

1. D-alanine:D-alanine ligase (ADP-forming) (MNXR614_i), EC 6.3.2.4
   H(+) + D-alanyl-D-alanine + ADP + phosphate <=> 2 D-alanine zwitterion + ATP  (intracellular)
   Genes: gbs0787
   KEGG R01150

2. alanine racemase (MNXR626_i), EC 5.1.1.1
   D-alanine zwitterion <=> L-alanine zwitterion  (intracellular)
   Genes: gbs1728
   KEGG R00401

3. D-Alanine:poly(ribitol phosphate) ligase (AMP-forming) (MNXR6700_i), EC 6.1.1.13
   H(+) + diphosphate(3-) + AMP + O-D-alanyl-poly(ribitol phosphate) <=> D-alanine zwitterion + poly(ribitol phosphate) + ATP  (intracellular)
   Genes: gbs1831 or gbs1833
   KEGG R02718

Genes: gbs0787, gbs1728, gbs1831, gbs1833